One subsystem of iPN730_U (itsamit/Lachancea-kluyveri), a genome-scale metabolic model of an organism or community that the file does not name: 3 reactions and 7 genes.
The model file names no subsystems; reactions are grouped by the subsystem or pathway that their identifiers have in BiGG, VMH, KEGG or MetaCyc, so a group may be only a fragment of its pathway.

- H2O + Trehalose 6 phosphate => Phosphate + TRHL in the cytosol. trehalose phosphatase (EC 3.1.3.12), encoded by G_PCCGCIGL_02647 [PCCGCIGL_02647] or G_PCCGCIGL_01269 [PCCGCIGL_01269] or G_PCCGCIGL_07837 [PCCGCIGL_07837] or G_PCCGCIGL_02647 [PCCGCIGL_02647].
- TRHL + H2O => 2 D_Glucose in the cytosol. alpha alpha trehalase (EC 3.2.1.28), encoded by G_PCCGCIGL_02347 [PCCGCIGL_02347].
- Maltose + H2O => 2 D_Glucose in the cytosol. alpha glucosidase (EC 3.2.1.20), encoded by G_PCCGCIGL_01711 [PCCGCIGL_01711] or G_PCCGCIGL_00342 [PCCGCIGL_00342] or G_PCCGCIGL_00342 [PCCGCIGL_00342] or G_PCCGCIGL_01711 [PCCGCIGL_01711] or G_PCCGCIGL_01711 [PCCGCIGL_01711] or G_PCCGCIGL_00342 [PCCGCIGL_00342] or G_PCCGCIGL_01558 [PCCGCIGL_01558].

Genes: G_PCCGCIGL_02647, G_PCCGCIGL_01269, G_PCCGCIGL_07837, G_PCCGCIGL_02347, G_PCCGCIGL_01711, G_PCCGCIGL_00342, G_PCCGCIGL_01558

Subsystem: Starch and sucrose metabolism